Cacetobut_824 (ErlonMendes/Engenharia-Quimica-MATLAB): Amino acids and amines metabolism
Organism: Clostridium acetobutylicum ATCC 824
10 reactions and 13 genes.

- H2O + L-Arginine -> Urea + Ornithine in the cytoplasm. arginase (EC 3.5.3.1), encoded by CAC1054.
- H2O + L-Asparagine -> L-Aspartate + Ammonium in the cytoplasm. L-asparaginase (EC 3.5.1.1, 3.5.1.38, 3.5.5.4), encoded by CAC1714.
- L-Aspartate -> Fumarate + Ammonium in the cytoplasm. L-aspartase (EC 4.3.1.1), encoded by CAC1652 or CAC0274.
- H2O + L-Arginine -> Ammonium + L-Citrulline in the cytoplasm. arginine deiminase, encoded by CAC0376.
- H+ + L-Lysine -> CO2 + 1,5-Diaminopentane in the cytoplasm. lysine decarboxylase (EC 4.1.1.18), encoded by CAC2338 or CAC0297.
- 2-Oxoglutarate + beta-Alanine <-> Pyruvate + D-Glutamate in the cytoplasm. D-alanine transaminase (EC 2.6.1.21), encoded by CAC0792.
- L-Serine <-> Pyruvate + Ammonium in the cytoplasm. L-serine deaminase (rev), encoded by CAC0673 and CAC0674.
- Ethanolamine -> Ammonium + Acetaldehyde in the cytoplasm. Ethanolamine ammonia-lyase (EC 4.3.1.7), encoded by CAC2717 and CAC2718.
- L-Threonine <-> Acetaldehyde + Glycine in the cytoplasm. Threonine Aldolase, encoded by CAC3420.
- L-Allo-threonine <-> Acetaldehyde + Glycine in the cytoplasm. L-allo-Threonine Aldolase, encoded by CAC3420.